KBase model GCF_000300295.3: Propanoate metabolism
Organism: Piscirickettsia salmonis LF-89 = ATCC VR-1361
5 reactions and 2 genes.
The model file names no subsystems; reactions are grouped by the subsystem or pathway that their identifiers have in BiGG, VMH, KEGG or MetaCyc, so a group may be only a fragment of its pathway.

reaction | equation | compartment | EC | gene rule | PMID
rxn00289_c0: (2S,3R)-3-hydroxybutane-1,2,3-tricarboxylate pyruvate-lyase (succinate-forming) | Methylisocitrate <=> Pyruvate + Succinate | cytosol | 4.1.3.30 | PSLF89_RS05730 | -
rxn00986_c0: ATP:propanoate adenylyltransferase | PPi + Propionyladenylate => ATP + Propionate | cytosol | 6.2.1.1, 6.2.1.17 | PSLF89_RS09555 | -
rxn00669_c0: Propanoate:CoA ligase (ADP-forming) | ATP + CoA + Propionate <=> ADP + Phosphate + Propionyl-CoA | cytosol | 6.2.1.13 | PSLF89_RS09555 | -
rxn00675_c0: Propionyladenylate:CoA propionyltransferase | CoA + Propionyladenylate => AMP + H+ + Propionyl-CoA | cytosol | 6.2.1.1, 6.2.1.17 | PSLF89_RS09555 | -
rxn04794_c0: propanoyl-CoA:formate C-propanoyltransferase | CoA + 2-Oxobutyrate => Formate + Propionyl-CoA | cytosol | 2.3.1.-, 2.3.1.54 | - | -

Genes: PSLF89_RS05730, PSLF89_RS09555